# Citrate cycle (TCA cycle) - Lawsonia intracellularis PHE/MN1-00
KEGG pathway lip00020
Organism: Lawsonia intracellularis PHE/MN1-00 (Prokaryotes > Bacteria > Thermodesulfobacteriota > Lawsonia)
The steps and any description are KEGG's general ones. This genome's genes are matched to them by orthology.
Class: Metabolism > Carbohydrate metabolism

Reactions
  2-Oxoglutarate <=> Succinyl-CoA. 2 Reduced ferredoxin + Succinyl-CoA + CO2 + 2 H+ <=> 2 Oxidized ferredoxin + 2-Oxoglutarate + CoA (R01197, EC 1.2.7.11, 1.2.7.3). Catalysed by 2-oxoglutarate/2-oxoacid ferredoxin oxidoreductase subunit alpha: vorB (LI0790); 2-oxoglutarate/2-oxoacid ferredoxin oxidoreductase subunit beta: porB (LI0791); 2-oxoglutarate ferredoxin oxidoreductase subunit gamma: porB (LI0792).
  Fumarate <=> (S)-Malate. (S)-Malate <=> Fumarate + H2O (R01082, EC 4.2.1.2). Catalysed by fumarate hydratase subunit alpha: fumA (LI0294); fumarate hydratase subunit beta: fumB (LI0293).
  Pyruvate <=> Acetyl-CoA. 2 Reduced ferredoxin + Acetyl-CoA + CO2 + 2 H+ <=> 2 Oxidized ferredoxin + Pyruvate + CoA (R01196, EC 1.2.7.1, 1.2.7.11). Catalysed by 2-oxoglutarate/2-oxoacid ferredoxin oxidoreductase subunit alpha: vorB; 2-oxoglutarate/2-oxoacid ferredoxin oxidoreductase subunit beta: porB; pyruvate-ferredoxin/flavodoxin oxidoreductase: porA (LI0278).

Modules complete in this genome
  Pyruvate oxidation, pyruvate => acetyl-CoA (M00307)
